Riboflavin metabolism in Helicobacter cinaedi CCUG 18818 ATCC BAA 847
Subsystem of EMBL GEMs Helicobacter cinaedi CCUG 18818 ATCC BAA 847, a genome-scale metabolic model of Helicobacter cinaedi CCUG 18818 ATCC BAA 847. It holds 3 reactions and 3 genes.
The model file names no subsystems; reactions are grouped by the subsystem or pathway that their identifiers have in BiGG, VMH, KEGG or MetaCyc, so a group may be only a fragment of its pathway.

- FMN + H2O => Phosphate + Riboflavin in the cytosol. ACP1 FMN (EC 3.1.3.2), encoded by WP_002956970.1.
- GTP + 3 H2O => Formate + 2 H+ + Diphosphate + 2 5 Diamino 6 hydroxy 4 5 phosphoribosylamino pyrimidine in the cytosol. GTP cyclohydrolase II, encoded by WP_014666656.1.
- H+ + H2O + 2 5 Diamino 6 hydroxy 4 5 phosphoribosylamino pyrimidine => 5-Amino-6-(5'-phosphoribosylamino)uracil + Ammonium in the cytosol. Diaminohydroxyphosphoribosylaminopyrimidine deaminase, encoded by WP_002957150.1.

Genes: WP_002956970.1, WP_002957150.1, WP_014666656.1